Pathway: Carbon fixation in photosynthetic organisms - Pasteurella multocida subsp. multocida Pm70
KEGG pathway pmu00710
Organism: Pasteurella multocida subsp. multocida Pm70 (Prokaryotes > Bacteria > other Gammaproteobacteria > Pasteurella)
Genes are placed on KEGG's reference pathway by orthology. The organism may not use every step.
Class: Metabolism > Energy metabolism

CAM (Crassulacean acid metabolism), dark (module M00168, complete in this genome):
1) Phosphoenolpyruvate + CO2 => Oxaloacetate. Orthophosphate + Oxaloacetate <=> H2O + Phosphoenolpyruvate + CO2 (R00345, EC 4.1.1.31). Catalysed by phosphoenolpyruvate carboxylase: ppc (PM0546).
2) Oxaloacetate => (S)-Malate. (S)-Malate + NAD+ <=> Oxaloacetate + NADH + H+ (R00342, EC 1.1.1.37). Catalysed by malate dehydrogenase: mdh_2 (PM0550).

Reductive pentose phosphate cycle (Calvin cycle) (module M00165, partly present):
1) CO2 + D-Ribulose 1,5-bisphosphate => 3-Phospho-D-glycerate. Reaction R00024. No gene is listed for this step.
2) 3-Phospho-D-glycerate => 3-Phospho-D-glyceroyl phosphate. ATP + 3-Phospho-D-glycerate <=> ADP + 3-Phospho-D-glyceroyl phosphate (R01512, EC 2.7.2.3). Catalysed by phosphoglycerate kinase: pgk (PM1860).
3) 3-Phospho-D-glyceroyl phosphate => D-Glyceraldehyde 3-phosphate. D-Glyceraldehyde 3-phosphate + Orthophosphate + NAD+ <=> 3-Phospho-D-glyceroyl phosphate + NADH + H+ (R01061, EC 1.2.1.12). Catalysed by glyceraldehyde 3-phosphate dehydrogenase (phosphorylating): gapdH (PM0924).
4) D-Glyceraldehyde 3-phosphate <=> Glycerone phosphate (R01015, EC 5.3.1.1). Catalysed by triosephosphate isomerase (TIM): tpiA_1 (PM1311), tpiA_2 (PM1640).
5) D-Glyceraldehyde 3-phosphate + Glycerone phosphate => D-Fructose 1,6-bisphosphate. D-Fructose 1,6-bisphosphate <=> Glycerone phosphate + D-Glyceraldehyde 3-phosphate (R01068, EC 4.1.2.13). Catalysed by fructose-bisphosphate aldolase, class II: fbaA (PM1373), fba (PM1861).
6) D-Fructose 1,6-bisphosphate => D-Fructose 6-phosphate. D-Fructose 1,6-bisphosphate + H2O <=> D-Fructose 6-phosphate + Orthophosphate (R00762, EC 3.1.3.11). Catalysed by fructose-1,6-bisphosphatase II: glpX (PM1482); fructose-1,6-bisphosphatase I: fbp (PM0930).
7) D-Fructose 6-phosphate + D-Glyceraldehyde 3-phosphate <=> D-Erythrose 4-phosphate + D-Xylulose 5-phosphate (R01067, EC 2.2.1.1). Catalysed by transketolase: tkt_1 (PM1242), tkt_2 (PM1638).
8) D-Erythrose 4-phosphate + Glycerone phosphate => Sedoheptulose 1,7-bisphosphate. Sedoheptulose 1,7-bisphosphate <=> Glycerone phosphate + D-Erythrose 4-phosphate (R01829, EC 4.1.2.13). Catalysed by fructose-bisphosphate aldolase, class II: fbaA, fba.
9) From the product of step 7: D-Erythrose 4-phosphate + D-Fructose 6-phosphate => Sedoheptulose 7-phosphate + D-Glyceraldehyde 3-phosphate. Sedoheptulose 7-phosphate + D-Glyceraldehyde 3-phosphate <=> D-Erythrose 4-phosphate + D-Fructose 6-phosphate (R08575, EC 2.2.1.2). Catalysed by transaldolase: tal_1 (PM1602), tal_2 (PM1639).
10) From the product of step 8: Sedoheptulose 1,7-bisphosphate => Sedoheptulose 7-phosphate. Reaction R01845. No gene is listed for this step.
11) Sedoheptulose 7-phosphate + D-Glyceraldehyde 3-phosphate <=> D-Ribose 5-phosphate + D-Xylulose 5-phosphate (R01641, EC 2.2.1.1). Catalysed by transketolase: tkt_1, tkt_2.
12) D-Ribose 5-phosphate <=> D-Ribulose 5-phosphate (R01056, EC 5.3.1.6). Catalysed by ribose 5-phosphate isomerase A: rpiA_2 (PM1670); ribose 5-phosphate isomerase B: rpiA_1 (PM1645).
13) From the product of step 11: D-Xylulose 5-phosphate => D-Ribulose 5-phosphate. D-Ribulose 5-phosphate <=> D-Xylulose 5-phosphate (R01529, EC 5.1.3.1). Catalysed by ribulose-phosphate 3-epimerase: dod_1 (PM1280), dod_2 (PM1619).
14) D-Ribulose 5-phosphate => D-Ribulose 1,5-bisphosphate. Reaction R01523. No gene is listed for this step.

Further reactions:
* Oxaloacetate => Phosphoenolpyruvate. ATP + Oxaloacetate <=> ADP + Phosphoenolpyruvate + CO2 (R00341, EC 4.1.1.49). Catalysed by phosphoenolpyruvate carboxykinase (ATP): pckA (PM1542).
* (S)-Malate <=> Pyruvate + CO2. (S)-Malate + NADP+ <=> Pyruvate + CO2 + NADPH + H+ (R00216, EC 1.1.1.40). Catalysed by malate dehydrogenase (oxaloacetate-decarboxylating)(NADP+): mdh_1 (PM0002).

Modules complete in this genome:
* CAM (Crassulacean acid metabolism), dark (M00168)
